A KEGG organism pathway
Organism: Brucella melitensis M28 (Prokaryotes > Bacteria > Alphaproteobacteria > Brucella)
Genes are placed on KEGG's reference pathway by orthology. The organism may not use every step.
Only part of this genome's gene assignments is listed here.

## Reactions
- Acetyl phosphate <=> Acetate. ATP + Acetate <=> ADP + Acetyl phosphate (R00315, EC 2.7.2.1). Catalysed by acetate kinase: ackA (BM28_B0358).
- L-Cysteate => Taurine. L-Cysteate <=> Taurine + CO2 (R01682, EC 4.1.1.15). Catalysed by glutamate decarboxylase: gadB (BM28_B0328).
- L-Glutamate => 2-Oxoglutarate. L-Glutamate + NAD+ + H2O <=> 2-Oxoglutarate + Ammonia + NADH + H+ (R00243, EC 1.4.1.2). Catalysed by glutamate dehydrogenase: BM28_A1813.
- 3-Sulfino-L-alanine => Hypotaurine. 3-Sulfino-L-alanine <=> Hypotaurine + CO2 (R02466, EC 4.1.1.15). Catalysed by glutamate decarboxylase: gadB.

The pathway described above: Taurine and hypotaurine metabolism - Brucella melitensis M28
KEGG pathway bmz00430
Class: Metabolism > Metabolism of other amino acids
